A KEGG organism pathway
Organism: Geothrix sp. PMB-07 (Prokaryotes > Bacteria > Acidobacteriota > Geothrix)
Genes are placed on KEGG's reference pathway by orthology. The organism may not use every step.
Only part of this genome's gene assignments is listed here. (part 5 of 5)

## Further reactions
  Inositol 1-phosphate <=> myo-Inositol. Inositol 1-phosphate + H2O <=> myo-Inositol + Orthophosphate (R01185, EC 3.1.3.25). Catalysed by myo-inositol-1(or 4)-monophosphatase: Q9293_05605.
  2-Polyprenyl-6-methoxy-1,4-benzoquinone <=> 2-Polyprenyl-3-methyl-6-methoxy-1,4-benzoquinone. 2-Polyprenyl-6-methoxy-1,4-benzoquinone + S-Adenosyl-L-methionine <=> 2-Polyprenyl-3-methyl-6-methoxy-1,4-benzoquinone + S-Adenosyl-L-homocysteine (R08774). Catalysed by demethylmenaquinone methyltransferase / 2-methoxy-6-polyprenyl-1,4-benzoquinol methylase: Q9293_13555.
  Links Ubiquinol and Ubiquinone. 2 Ubiquinol + Oxygen + 4 H+ <=> 2 Ubiquinone + 2 H2O + 4 H+ (R11325, EC 7.1.1.7). Catalysed by cytochrome bd ubiquinol oxidase subunit I: Q9293_04210; cytochrome bd ubiquinol oxidase subunit II: cydB (Q9293_04215).
  meso-2,6-Diaminoheptanedioate <=> UDP-N-acetylmuramoyl-L-alanyl-gamma-D-glutamyl-meso-2,6-diaminopimelate. ATP + UDP-N-acetylmuramoyl-L-alanyl-D-glutamate + meso-2,6-Diaminoheptanedioate <=> ADP + Orthophosphate + UDP-N-acetylmuramoyl-L-alanyl-gamma-D-glutamyl-meso-2,6-diaminopimelate (R02788, EC 6.3.2.13). Catalysed by UDP-N-acetylmuramoyl-L-alanyl-D-glutamate--2,6-diaminopimelate ligase: Q9293_10760.
  UDP-N-acetylmuramoyl-L-alanyl-gamma-D-glutamyl-meso-2,6-diaminopimelate <=> UDP-N-acetylmuramoyl-L-alanyl-D-glutamyl-6-carboxy-L-lysyl-D-alanyl-D-alanine. ATP + UDP-N-acetylmuramoyl-L-alanyl-gamma-D-glutamyl-meso-2,6-diaminopimelate + D-Alanyl-D-alanine <=> ADP + Orthophosphate + UDP-N-acetylmuramoyl-L-alanyl-D-glutamyl-6-carboxy-L-lysyl-D-alanyl-D-alanine (R04617, EC 6.3.2.10). Catalysed by UDP-N-acetylmuramoyl-tripeptide--D-alanyl-D-alanine ligase: murF (Q9293_10750).
  UDP-N-acetylmuramoyl-L-alanyl-D-glutamyl-6-carboxy-L-lysyl-D-alanyl-D-alanine <=> Undecaprenyl-diphospho-N-acetylmuramoyl-L-alanyl-D-glutamyl-meso-2,6-diaminopimeloyl-D-alanyl-D-alanine. UDP-N-acetylmuramoyl-L-alanyl-D-glutamyl-6-carboxy-L-lysyl-D-alanyl-D-alanine + di-trans,poly-cis-Undecaprenyl phosphate <=> UMP + Undecaprenyl-diphospho-N-acetylmuramoyl-L-alanyl-D-glutamyl-meso-2,6-diaminopimeloyl-D-alanyl-D-alanine (R05630, EC 2.7.8.13). Catalysed by phospho-N-acetylmuramoyl-pentapeptide-transferase: mraY (Q9293_10745).
  UDP-glucose <=> D-Glucose 1-phosphate. UDP-glucose + H2O <=> UMP + D-Glucose 1-phosphate (R00287, EC 3.6.1.9). Catalysed by nucleoside triphosphate diphosphatase: mazG.
  D-Glucuronolactone <=> D-Glucarate. D-Glucuronolactone + NAD+ + 2 H2O <=> D-Glucarate + NADH + H+ (R02957, EC 1.2.1.3). Catalysed by aldehyde dehydrogenase (NAD+): Q9293_08840.
  L-Arabinose <=> L-Ribulose (R01761, EC 5.3.1.4). Catalysed by L-arabinose isomerase: araA (Q9293_14610).
  Indole-3-acetaldehyde <=> Indole-3-acetate. Indole-3-acetaldehyde + NAD+ + H2O <=> Indole-3-acetate + NADH + H+ (R02678, EC 1.2.1.3). Catalysed by aldehyde dehydrogenase (NAD+): Q9293_08840.
  (Indol-3-yl)acetamide <=> Indole-3-acetate. (Indol-3-yl)acetamide + H2O <=> Indole-3-acetate + Ammonia (R03096, EC 3.5.1.4). Catalysed by amidase: Q9293_05485.
  Nicotinate D-ribonucleotide <=> Deamino-NAD+. Deamino-NAD+ + H2O <=> AMP + Nicotinate D-ribonucleotide (R03004, EC 3.6.1.22, 3.6.1.9). Catalysed by NAD+ diphosphatase: nudC (Q9293_09580); nucleoside triphosphate diphosphatase: mazG.
  Nicotinate D-ribonucleotide <=> Nicotinate D-ribonucleoside. Nicotinate D-ribonucleotide + H2O <=> Nicotinate D-ribonucleoside + Orthophosphate (R03346, EC 3.1.3.5). Catalysed by 5'-nucleotidase: Q9293_07650, Q9293_10545; 5'/3'-nucleotidase: surE.
  NAD+ <=> Nicotinamide. NAD+ + Histone N6-acetyl-L-lysine + H2O <=> Nicotinamide + Histone-L-lysine + O-Acetyl-ADP-ribose + H+ (R10633, EC 2.3.1.286). Catalysed by NAD-dependent protein deacetylase/lipoamidase: cobB (Q9293_17935).
  NAD+ <=> Nicotinamide. NAD+ + Protein N6-acetyl-L-lysine + H2O <=> Nicotinamide + Protein lysine + O-Acetyl-ADP-ribose + H+ (R10634, EC 2.3.1.286). Catalysed by NAD-dependent protein deacetylase/lipoamidase: cobB.
  dGDP <=> dGTP. dGTP + Pyruvate <=> dGDP + Phosphoenolpyruvate (R01858, EC 2.7.1.40). Catalysed by pyruvate kinase: pyk.
  dGDP <=> dGMP. ATP + dGMP <=> ADP + dGDP (R02090, EC 2.7.4.8). Catalysed by guanylate kinase: gmk.
  dCDP <=> dCMP. ATP + dCMP <=> ADP + dCDP (R01665, EC 2.7.4.25). Catalysed by CMP/dCMP kinase: cmk.
  Links Enzyme N6-(lipoyl)lysine + 4-Methyl-2-oxopentanoate and [Dihydrolipoyllysine-residue (2-methylpropanoyl)transferase] S-(3-methylbutanoyl)dihydrolipoyllysine. 4-Methyl-2-oxopentanoate + Enzyme N6-(lipoyl)lysine <=> [Dihydrolipoyllysine-residue (2-methylpropanoyl)transferase] S-(3-methylbutanoyl)dihydrolipoyllysine + CO2 (R01702, EC 1.2.4.4). Catalysed by 2-oxoisovalerate dehydrogenase E1 component: Q9293_04050.
  4-Methyl-2-oxopentanoate <=> 3-Methylbutanoyl-CoA. 4-Methyl-2-oxopentanoate + CoA + 2 Oxidized ferredoxin <=> 3-Methylbutanoyl-CoA + CO2 + 2 Reduced ferredoxin + H+ (R08566, EC 1.2.7.7). Catalysed by 2-oxoisovalerate ferredoxin oxidoreductase alpha subunit: vorB.
  L-Alanine <=> D-Alanine (R00401, EC 5.1.1.1). Catalysed by alanine racemase: alr (Q9293_08735).
  Formate <=> CO2. Formate + NAD+ <=> H+ + CO2 + NADH (R00519, EC 1.17.1.9). Catalysed by formate dehydrogenase iron-sulfur subunit: Q9293_06010.
  L-Citrulline <=> L-Arginine. L-Arginine + H2O <=> L-Citrulline + Ammonia (R00552, EC 3.5.3.6). Catalysed by arginine deiminase: Q9293_03395.
  4-Guanidinobutanamide <=> 4-Guanidinobutanoate. 4-Guanidinobutanamide + H2O <=> 4-Guanidinobutanoate + Ammonia (R03180, EC 3.5.1.4). Catalysed by amidase: Q9293_05485.
  Indole <=> L-Tryptophan. L-Serine + Indole <=> L-Tryptophan + H2O (R00674, EC 4.2.1.20). Catalysed by tryptophan synthase alpha chain: trpA; tryptophan synthase beta chain: trpB.
  O-Phospho-L-serine <=> L-Cysteine. O-Phospho-L-serine + Hydrogen sulfide <=> L-Cysteine + Orthophosphate (R07274, EC 2.5.1.47). Catalysed by cysteine synthase: cysK.
  Thymine <=> Thymidine. Thymidine + Orthophosphate <=> Thymine + 2-Deoxy-D-ribose 1-phosphate (R01570, EC 2.4.2.2). Catalysed by pyrimidine-nucleoside phosphorylase: Q9293_01125.
  Thymidine <=> dTMP. ATP + Thymidine <=> ADP + dTMP (R01567, EC 2.7.1.21). Catalysed by thymidine kinase: Q9293_08510.
  dTTP <=> dTMP. dTTP + H2O <=> dTMP + Diphosphate (R11323, EC 3.6.1.9, 3.6.1.-). Catalysed by nucleoside triphosphate diphosphatase: mazG; nucleoside triphosphate pyrophosphatase: Q9293_16335.
  Thymidine <=> dTMP. dTMP + H2O <=> Thymidine + Orthophosphate (R01569, EC 3.1.3.5). Catalysed by 5'-nucleotidase: Q9293_07650, Q9293_10545; 5'/3'-nucleotidase: surE.
  7,8-Diaminononanoate <=> 8-Amino-7-(carboxyamino)nonanoate. 7,8-Diaminononanoate + CO2 <=> 8-Amino-7-(carboxyamino)nonanoate (R12933, EC 6.3.3.3). Catalysed by dethiobiotin synthetase: bioD.
  Biotin <=> Biotinyl-5'-AMP. ATP + Biotin <=> Diphosphate + Biotinyl-5'-AMP (R01074, EC 6.3.4.15). Catalysed by BirA family transcriptional regulator, biotin operon repressor / biotin---[acetyl-CoA-carboxylase] ligase: Q9293_08855.
  Biotinyl-5'-AMP <=> Holo-[carboxylase]. Biotinyl-5'-AMP + Apo-[carboxylase] <=> AMP + Holo-[carboxylase] (R05145, EC 6.3.4.15). Catalysed by BirA family transcriptional regulator, biotin operon repressor / biotin---[acetyl-CoA-carboxylase] ligase: Q9293_08855.
  Tetrahydrobiopterin <=> 4a-Hydroxytetrahydrobiopterin. L-Phenylalanine + Tetrahydrobiopterin + Oxygen <=> L-Tyrosine + 4a-Hydroxytetrahydrobiopterin (R07211, EC 1.14.16.1). Catalysed by phenylalanine-4-hydroxylase: Q9293_10705.
  4a-Hydroxytetrahydrobiopterin <=> Dihydrobiopterin. 4a-Hydroxytetrahydrobiopterin <=> Dihydrobiopterin + H2O (R04734, EC 4.2.1.96). Catalysed by 4a-hydroxytetrahydrobiopterin dehydratase: Q9293_10710.
  Molybdoenzyme molybdenum cofactor <=> Cytidylyl molybdenum cofactor. Molybdoenzyme molybdenum cofactor + CTP <=> Cytidylyl molybdenum cofactor + Diphosphate (R11582, EC 2.7.7.76). Catalysed by molybdenum cofactor cytidylyltransferase: Q9293_08135.
  Propanoate <=> Propanoyl-CoA. ATP + Propanoate + CoA <=> AMP + Diphosphate + Propanoyl-CoA (R00925, EC 6.2.1.1). Catalysed by acetyl-CoA synthetase: acs.
  Propanoate <=> Propanoyl phosphate. ATP + Propanoate <=> ADP + Propanoyl phosphate (R01353, EC 2.7.2.1). Catalysed by acetate kinase: Q9293_10035.
  D-Tagatose 6-phosphate <=> D-Tagatose 1,6-bisphosphate. D-Tagatose 6-phosphate + ATP <=> D-Tagatose 1,6-bisphosphate + ADP (R03236, EC 2.7.1.11). Catalysed by 6-phosphofructokinase 1: pfkA; ATP-dependent phosphofructokinase / diphosphate-dependent phosphofructokinase: Q9293_06510.
  D-Tagatose 6-phosphate <=> D-Tagatose 1,6-bisphosphate. CTP + D-Tagatose 6-phosphate <=> CDP + D-Tagatose 1,6-bisphosphate (R03237, EC 2.7.1.11). Catalysed by 6-phosphofructokinase 1: pfkA.
  D-Tagatose 6-phosphate <=> D-Tagatose 1,6-bisphosphate. UTP + D-Tagatose 6-phosphate <=> UDP + D-Tagatose 1,6-bisphosphate (R03238, EC 2.7.1.11). Catalysed by 6-phosphofructokinase 1: pfkA.
  D-Tagatose 6-phosphate <=> D-Tagatose 1,6-bisphosphate. ITP + D-Tagatose 6-phosphate <=> IDP + D-Tagatose 1,6-bisphosphate (R03239, EC 2.7.1.11). Catalysed by 6-phosphofructokinase 1: pfkA.
  myo-Inositol 4-phosphate <=> myo-Inositol. myo-Inositol 4-phosphate + H2O <=> myo-Inositol + Orthophosphate (R01186, EC 3.1.3.25). Catalysed by myo-inositol-1(or 4)-monophosphatase: Q9293_05605.
  N-Carbamoylputrescine <=> Putrescine. N-Carbamoylputrescine + H2O <=> Putrescine + CO2 + Ammonia (R01152, EC 3.5.1.53). Catalysed by N-carbamoylputrescine amidase: aguB (Q9293_18260).
  4-Aminobutyraldehyde <=> 4-Aminobutanoate. 4-Aminobutyraldehyde + NADP+ + H2O <=> 4-Aminobutanoate + NADPH + H+ (R01986, EC 1.2.1.3). Catalysed by aldehyde dehydrogenase (NAD+): Q9293_08840.
  4-Aminobutyraldehyde <=> 4-Aminobutanoate. 4-Aminobutyraldehyde + NAD+ + H2O <=> 4-Aminobutanoate + NADH + H+ (R02549, EC 1.2.1.3). Catalysed by aldehyde dehydrogenase (NAD+): Q9293_08840.
  L-Glutamate 5-semialdehyde <=> L-Glutamate. L-Glutamate 5-semialdehyde + NAD+ + H2O <=> L-Glutamate + NADH + H+ (R00245, EC 1.2.1.88). Catalysed by 1-pyrroline-5-carboxylate dehydrogenase: pruA.
  3'-Phosphoadenylyl sulfate <=> Adenylyl sulfate. 3'-Phosphoadenylyl sulfate + H2O <=> Adenylyl sulfate + Orthophosphate (R00508, EC 3.1.3.7). Catalysed by bifunctional oligoribonuclease and PAP phosphatase NrnA: Q9293_04940.
  D-Galactose <=> D-Tagatose (R13545, EC 5.3.1.4). Catalysed by L-arabinose isomerase: araA.
  Raffinose <=> Sucrose. Raffinose + H2O <=> D-Galactose + Sucrose (R01103, EC 3.2.1.22). Catalysed by alpha-galactosidase: Q9293_18025.
  Melibiose <=> D-Glucose. Melibiose + H2O <=> D-Galactose + D-Glucose (R01101, EC 3.2.1.22). Catalysed by alpha-galactosidase: Q9293_18025.
  D-Gal alpha 1->6D-Gal alpha 1->6D-Glucose <=> D-Galactose. D-Gal alpha 1->6D-Gal alpha 1->6D-Glucose + H2O <=> D-Galactose + Melibiose (R05549, EC 3.2.1.22). Catalysed by alpha-galactosidase: Q9293_18025.
  Raffinose <=> Stachyose. Stachyose + H2O <=> Raffinose + D-Galactose (R03634, EC 3.2.1.22). Catalysed by alpha-galactosidase: Q9293_18025.
  sn-Glycerol 3-phosphate <=> 1-Acyl-sn-glycerol 3-phosphate. Acyl phosphate + sn-Glycerol 3-phosphate <=> 1-Acyl-sn-glycerol 3-phosphate + Orthophosphate (R12241, EC 2.3.1.275). Catalysed by acyl phosphate:glycerol-3-phosphate acyltransferase: plsY (Q9293_09810).
  Lactosylceramide <=> Globotriaosylceramide. H2O + Globotriaosylceramide <=> D-Galactose + Lactosylceramide (R05961, EC 3.2.1.22). Catalysed by alpha-galactosidase: Q9293_18025.
  Globotriaosylceramide <=> Globoside. H2O + Globoside <=> N-Acetyl-D-galactosamine + Globotriaosylceramide (R05963, EC 3.2.1.52). Catalysed by hexosaminidase: Q9293_08905.
  GM3 <=> GM2. GM2 + H2O <=> GM3 + N-Acetyl-D-galactosamine (R06004, EC 3.2.1.52). Catalysed by hexosaminidase: Q9293_08905.
  CDP-diacylglycerol <=> Phosphatidylglycerophosphate. CDP-diacylglycerol + sn-Glycerol 3-phosphate <=> CMP + Phosphatidylglycerophosphate (R01801, EC 2.7.8.5). Catalysed by CDP-diacylglycerol---glycerol-3-phosphate 3-phosphatidyltransferase: pgsA (Q9293_07130).
  CDP-diacylglycerol + Phosphatidylglycerol <=> Cardiolipin. Phosphatidylglycerol + CDP-diacylglycerol <=> Cardiolipin + CMP (R02030, EC 2.7.8.41). Catalysed by cardiolipin synthase (CMP-forming): pgsA (Q9293_04960).
  D-Glucose 6-phosphate <=> D-Glucose. ATP + D-Glucose <=> ADP + D-Glucose 6-phosphate (R00299, EC 2.7.1.2). Catalysed by glucokinase: Q9293_18475; glucokinase: Q9293_00905, Q9293_02890, Q9293_03350, Q9293_09010, Q9293_11985, Q9293_14415, Q9293_14935.
  D-Glucose 6-phosphate <=> D-Fructose 6-phosphate (R00771, EC 5.3.1.9). Catalysed by glucose-6-phosphate isomerase: Q9293_16280.
  Lactosylceramide sulfate <=> Gangliotriaosylceramide-II3 sulfate. Gangliotriaosylceramide-II3 sulfate + H2O <=> Lactosylceramide sulfate + N-Acetyl-D-galactosamine (R12963, EC 3.2.1.52). Catalysed by hexosaminidase: Q9293_08905.
  Glutathione <=> Cys-Gly. Glutathione + H2O <=> Cys-Gly + L-Glutamate (R00494, EC 3.4.19.13). Catalysed by gamma-glutamyltranspeptidase / glutathione hydrolase: ggt (Q9293_03460), ggt (Q9293_04570).
  Glutathione <=> (5-L-Glutamyl)-L-amino acid. Glutathione + L-Amino acid <=> Cys-Gly + (5-L-Glutamyl)-L-amino acid (R01262, EC 2.3.2.2). Catalysed by gamma-glutamyltranspeptidase / glutathione hydrolase: ggt.
  R-S-Glutathione <=> R-S-Cysteinylglycine. R-S-Glutathione + H2O <=> R-S-Cysteinylglycine + L-Glutamate (R03916, EC 2.3.2.2). Catalysed by gamma-glutamyltranspeptidase / glutathione hydrolase: ggt.
  Tetrathionate <=> Thiosulfate. Tetrathionate + 2 e- <=> 2 Thiosulfate (R10150). Catalysed by tetrathionate reductase subunit B: Q9293_02285.
  4-Hydroxy-2-oxoglutarate <=> Glyoxylate. 4-Hydroxy-2-oxoglutarate <=> Pyruvate + Glyoxylate (R00470, EC 4.1.3.42). Catalysed by 2-dehydro-3-deoxyphosphogluconate aldolase / (4S)-4-hydroxy-2-oxoglutarate aldolase: Q9293_18465.
  L-Asparagine <=> L-Aspartate. L-Asparagine + H2O <=> L-Aspartate + Ammonia (R00485, EC 3.5.1.1). Catalysed by L-asparaginase: Q9293_01285; L-asparaginase / beta-aspartyl-peptidase: Q9293_01890.
  L-Asparagine <=> L-Aspartate. ATP + L-Aspartate + L-Glutamine + H2O <=> AMP + Diphosphate + L-Asparagine + L-Glutamate (R00578, EC 6.3.5.4). Catalysed by asparagine synthase (glutamine-hydrolysing): asnB (Q9293_00360), asnB (Q9293_00405), asnB (Q9293_09425), asnB (Q9293_09740), asnB (Q9293_10635).
  ITP <=> IMP. ITP + H2O <=> IMP + Diphosphate (R00720, EC 3.6.1.66). Catalysed by XTP/dITP diphosphohydrolase: rdgB; nucleoside triphosphate diphosphatase: mazG.
  ITP <=> IDP. ATP + IDP <=> ADP + ITP (R00722, EC 2.7.4.6). Catalysed by nucleoside-diphosphate kinase: ndk.
  Ethanol <=> Acetaldehyde. Ethanol + NADP+ <=> Acetaldehyde + NADPH + H+ (R00746, EC 1.1.1.2). Catalysed by alcohol dehydrogenase (NADP+): Q9293_08955.
  2-Oxosuccinamate <=> Oxaloacetate. 2-Oxosuccinamate + H2O <=> Oxaloacetate + Ammonia (R00348, EC 3.5.1.3). Catalysed by omega-amidase: Q9293_12395.
  Deoxycytidine <=> dCMP. dCMP + H2O <=> Deoxycytidine + Orthophosphate (R01664, EC 3.1.3.5). Catalysed by 5'-nucleotidase: Q9293_07650, Q9293_10545; 5'/3'-nucleotidase: surE.
  Butanoic acid <=> Butanoyl-CoA. Butanoyl-CoA + Acetate <=> Butanoic acid + Acetyl-CoA (R01179, EC 2.8.3.8). Catalysed by acetate CoA/acetoacetate CoA-transferase beta subunit: Q9293_15595.
  O-Acetyl-L-homoserine <=> L-Homoserine. Acetyl-CoA + L-Homoserine <=> CoA + O-Acetyl-L-homoserine (R01776, EC 2.3.1.31). Catalysed by homoserine O-succinyltransferase/O-acetyltransferase: metA.
  D-Glucosamine <=> D-Glucosaminide. D-Glucosamine + D-Glucosaminide <=> D-Glucosaminide + H2O (R01966, EC 3.2.1.165). Catalysed by exo-1,4-beta-D-glucosaminidase: Q9293_14945.
  Imidazole-4-acetaldehyde <=> Imidazole-4-acetate. Imidazole-4-acetaldehyde + NAD+ + H2O <=> Imidazole-4-acetate + NADH + H+ (R04065, EC 1.2.1.3). Catalysed by aldehyde dehydrogenase (NAD+): Q9293_08840.
  Nicotinamide-beta-riboside <=> Nicotinamide D-ribonucleotide. Nicotinamide D-ribonucleotide + H2O <=> Nicotinamide-beta-riboside + Orthophosphate (R02323, EC 3.1.3.5). Catalysed by 5'-nucleotidase: Q9293_07650, Q9293_10545; 5'/3'-nucleotidase: surE.
  Nicotinamide D-ribonucleotide <=> NAD+. NAD+ + H2O <=> AMP + Nicotinamide D-ribonucleotide (R00103, EC 3.6.1.22, 3.6.1.9). Catalysed by NAD+ diphosphatase: nudC; nucleoside triphosphate diphosphatase: mazG.
  Nicotinamide D-ribonucleotide <=> NAD+. ATP + Nicotinamide D-ribonucleotide <=> Diphosphate + NAD+ (R00137, EC 2.7.7.18). Catalysed by nicotinate-nucleotide adenylyltransferase: nadD.
  Deoxycytidine <=> Deoxyuridine. Deoxycytidine + H2O <=> Deoxyuridine + Ammonia (R02485, EC 3.5.4.5). Catalysed by cytidine deaminase: Q9293_01345.
  Deoxyuridine <=> dUMP. ATP + Deoxyuridine <=> ADP + dUMP (R02099, EC 2.7.1.21). Catalysed by thymidine kinase: Q9293_08510.
  Deoxyuridine <=> dUMP. dUMP + H2O <=> Deoxyuridine + Orthophosphate (R02102, EC 3.1.3.5). Catalysed by 5'-nucleotidase: Q9293_07650, Q9293_10545; 5'/3'-nucleotidase: surE.
  Deoxyuridine <=> Uracil. Deoxyuridine + Orthophosphate <=> Uracil + 2-Deoxy-D-ribose 1-phosphate (R02484, EC 2.4.2.2). Catalysed by pyrimidine-nucleoside phosphorylase: Q9293_01125.
  beta-D-Fructose 6-phosphate <=> alpha-D-Glucose 6-phosphate. alpha-D-Glucose 6-phosphate <=> beta-D-Fructose 6-phosphate (R02740, EC 5.3.1.9). Catalysed by glucose-6-phosphate isomerase: Q9293_16280.
  2-Deoxy-D-ribose 5-phosphate <=> D-Glyceraldehyde 3-phosphate. 2-Deoxy-D-ribose 5-phosphate <=> D-Glyceraldehyde 3-phosphate + Acetaldehyde (R01066, EC 4.1.2.4). Catalysed by deoxyribose-phosphate aldolase: deoC (Q9293_02090).
  (3R)-3-Hydroxyacyl-[acyl-carrier protein] <=> trans-2,3-Dehydroacyl-[acyl-carrier protein]. (3R)-3-Hydroxyacyl-[acyl-carrier protein] <=> trans-2,3-Dehydroacyl-[acyl-carrier protein] + H2O (R10208, EC 4.2.1.59). Catalysed by 3-hydroxyacyl-[acyl-carrier-protein] dehydratase: fabZ.
  UDP-N-acetylmuramoyl-L-alanine <=> UDP-N-acetylmuramoyl-L-alanyl-D-glutamate. ATP + UDP-N-acetylmuramoyl-L-alanine + D-Glutamate <=> ADP + Orthophosphate + UDP-N-acetylmuramoyl-L-alanyl-D-glutamate (R02783, EC 6.3.2.9). Catalysed by UDP-N-acetylmuramoylalanine--D-glutamate ligase: murD (Q9293_10735).
  UDP-N-acetylmuramoyl-L-alanyl-gamma-D-glutamyl-L-lysine <=> UDPMurNAc(oyl-L-Ala-D-gamma-Glu-L-Lys-D-Ala-D-Ala). ATP + UDP-N-acetylmuramoyl-L-alanyl-gamma-D-glutamyl-L-lysine + D-Alanyl-D-alanine <=> ADP + Orthophosphate + UDPMurNAc(oyl-L-Ala-D-gamma-Glu-L-Lys-D-Ala-D-Ala) (R04573, EC 6.3.2.10). Catalysed by UDP-N-acetylmuramoyl-tripeptide--D-alanyl-D-alanine ligase: murF.
  UDPMurNAc(oyl-L-Ala-D-gamma-Glu-L-Lys-D-Ala-D-Ala) <=> MurAc(oyl-L-Ala-D-gamma-Glu-L-Lys-D-Ala-D-Ala)-diphospho-undecaprenol. UDPMurNAc(oyl-L-Ala-D-gamma-Glu-L-Lys-D-Ala-D-Ala) + di-trans,poly-cis-Undecaprenyl phosphate <=> UMP + MurAc(oyl-L-Ala-D-gamma-Glu-L-Lys-D-Ala-D-Ala)-diphospho-undecaprenol (R05629, EC 2.7.8.13). Catalysed by phospho-N-acetylmuramoyl-pentapeptide-transferase: mraY.
  XTP <=> Xanthosine 5'-phosphate. XTP + H2O <=> Xanthosine 5'-phosphate + Diphosphate (R02720, EC 3.6.1.66). Catalysed by XTP/dITP diphosphohydrolase: rdgB.
  4-Trimethylammoniobutanal <=> 4-Trimethylammoniobutanoate. 4-Trimethylammoniobutanal + NAD+ + H2O <=> 4-Trimethylammoniobutanoate + NADH + H+ (R03283, EC 1.2.1.3). Catalysed by aldehyde dehydrogenase (NAD+): Q9293_08840.
  2-Carboxy-2,5-dihydro-5-oxofuran-2-acetate <=> 2-Oxo-2,3-dihydrofuran-5-acetate. 2-Carboxy-2,5-dihydro-5-oxofuran-2-acetate <=> 2-Oxo-2,3-dihydrofuran-5-acetate + CO2 (R03470, EC 4.1.1.44). Catalysed by 4-carboxymuconolactone decarboxylase: Q9293_09140.
  2',3'-Cyclic AMP <=> 3'-AMP. 2',3'-Cyclic AMP + H2O <=> 3'-AMP (R03537, EC 3.1.4.16). Catalysed by 2',3'-cyclic-nucleotide 2'-phosphodiesterase / 3'-nucleotidase: Q9293_02050; 2',3'-cyclic-nucleotide 2'-phosphodiesterase: Q9293_09920.
  3'-AMP <=> Adenosine. 3'-AMP + H2O <=> Adenosine + Orthophosphate (R01562, EC 3.1.3.6). Catalysed by 2',3'-cyclic-nucleotide 2'-phosphodiesterase / 3'-nucleotidase: Q9293_02050; 5'/3'-nucleotidase: surE.
  2',3'-Cyclic UMP <=> 3'-UMP. 2',3'-Cyclic UMP + H2O <=> 3'-UMP (R03538, EC 3.1.4.16). Catalysed by 2',3'-cyclic-nucleotide 2'-phosphodiesterase / 3'-nucleotidase: Q9293_02050; 2',3'-cyclic-nucleotide 2'-phosphodiesterase: Q9293_09920.
  3'-UMP <=> Uridine. 3'-UMP + H2O <=> Uridine + Orthophosphate (R01877, EC 3.1.3.6). Catalysed by 2',3'-cyclic-nucleotide 2'-phosphodiesterase / 3'-nucleotidase: Q9293_02050; 5'/3'-nucleotidase: surE.
  Carbamate <=> Carbamoyl phosphate. ATP + Carbamate <=> ADP + Carbamoyl phosphate (R01395, EC 2.7.2.2, 6.3.5.5). Catalysed by carbamate kinase: Q9293_11365; carbamoyl-phosphate synthase large subunit: Q9293_05650, carB; carbamoyl-phosphate synthase small subunit: carA.
  D-Allose 6-phosphate <=> D-Allulose 6-phosphate (R09030, EC 5.3.1.6). Catalysed by ribose 5-phosphate isomerase B: Q9293_00610.
  Glutaminyl-tRNA <=> L-Glutamine. ATP + L-Glutamine + tRNA(Gln) <=> AMP + Diphosphate + Glutaminyl-tRNA (R03652, EC 6.1.1.18). Catalysed by glutaminyl-tRNA synthetase: Q9293_02660.
  Glutaminyl-tRNA <=> L-Glutamyl-tRNA(Gln). Glutaminyl-tRNA + L-Glutamate + Orthophosphate + ADP <=> L-Glutamyl-tRNA(Gln) + L-Glutamine + ATP + H2O (R03905, EC 6.3.5.7). Catalysed by aspartyl-tRNA(Asn)/glutamyl-tRNA(Gln) amidotransferase subunit A: gatA (Q9293_07370); aspartyl-tRNA(Asn)/glutamyl-tRNA(Gln) amidotransferase subunit B: gatB (Q9293_18555); aspartyl-tRNA(Asn)/glutamyl-tRNA(Gln) amidotransferase subunit C: gatC (Q9293_06105).
  2',3'-Cyclic CMP <=> 3'-CMP. 2',3'-Cyclic CMP + H2O <=> 3'-CMP (R03929, EC 3.1.4.16). Catalysed by 2',3'-cyclic-nucleotide 2'-phosphodiesterase / 3'-nucleotidase: Q9293_02050; 2',3'-cyclic-nucleotide 2'-phosphodiesterase: Q9293_09920.
  3'-CMP <=> Cytidine. 3'-CMP + H2O <=> Cytidine + Orthophosphate (R02370, EC 3.1.3.6). Catalysed by 2',3'-cyclic-nucleotide 2'-phosphodiesterase / 3'-nucleotidase: Q9293_02050; 5'/3'-nucleotidase: surE.
  Globoside <=> alpha-D-Galactosyl-(1->4)-beta-D-galactosyl-(1->4)-beta-D-glucosyl-(1<->1)-ceramide. alpha-D-Galactosyl-(1->4)-beta-D-galactosyl-(1->4)-beta-D-glucosyl-(1<->1)-ceramide + N-Acetyl-D-galactosamine <=> Globoside + H2O (R04184, EC 3.2.1.52). Catalysed by hexosaminidase: Q9293_08905.
  alpha-D-Galactosyl-(1->4)-beta-D-galactosyl-(1->4)-beta-D-glucosyl-(1<->1)-ceramide <=> Lactosylceramide. alpha-D-Galactosyl-(1->4)-beta-D-galactosyl-(1->4)-beta-D-glucosyl-(1<->1)-ceramide + H2O <=> D-Galactose + Lactosylceramide (R03618, EC 3.2.1.22). Catalysed by alpha-galactosidase: Q9293_18025.
  N-Acetyl-D-galactosaminyl-(N-acetylneuraminyl)-D-galactosyl-D-glucosylceramide <=> GM3. N-Acetyl-D-galactosaminyl-(N-acetylneuraminyl)-D-galactosyl-D-glucosylceramide + H2O <=> GM3 + N-Acetyl-D-galactosamine (R04586, EC 3.2.1.52). Catalysed by hexosaminidase: Q9293_08905.
  5-Hydroxyindoleacetaldehyde <=> 5-Hydroxyindoleacetate. 5-Hydroxyindoleacetaldehyde + NAD+ + H2O <=> 5-Hydroxyindoleacetate + H+ + NADH (R04903, EC 1.2.1.3). Catalysed by aldehyde dehydrogenase (NAD+): Q9293_08840.
  5-Hydroxykynurenamine <=> 5-Hydroxykynurenine. 5-Hydroxykynurenamine + CO2 <=> 5-Hydroxykynurenine (R04909, EC 4.1.1.28). Catalysed by aromatic-L-amino-acid/L-tryptophan decarboxylase: Q9293_12505.
  Selenohomocysteine <=> L-Selenomethionine. Selenohomocysteine + 5-Methyltetrahydropteroyltri-L-glutamate <=> L-Selenomethionine + Tetrahydropteroyltri-L-glutamate (R09365, EC 2.1.1.13). Catalysed by 5-methyltetrahydrofolate--homocysteine methyltransferase: metH.
  L-Selenomethionine <=> Selenomethionyl-tRNA(Met). ATP + L-Selenomethionine + tRNA(Met) <=> AMP + Diphosphate + Selenomethionyl-tRNA(Met) (R04773, EC 6.1.1.10). Catalysed by methionyl-tRNA synthetase: metG (Q9293_08470).
  GA2 <=> Lactosylceramide. GA2 + H2O <=> Lactosylceramide + N-Acetyl-D-galactosamine (R03492, EC 3.2.1.52). Catalysed by hexosaminidase: Q9293_08905.
  2',3'-Cyclic GMP <=> Guanosine 3'-phosphate. 2',3'-Cyclic GMP + H2O <=> Guanosine 3'-phosphate (R05135, EC 3.1.4.16). Catalysed by 2',3'-cyclic-nucleotide 2'-phosphodiesterase / 3'-nucleotidase: Q9293_02050; 2',3'-cyclic-nucleotide 2'-phosphodiesterase: Q9293_09920.
  Guanosine 3'-phosphate <=> Guanosine. Guanosine 3'-phosphate + H2O <=> Guanosine + Orthophosphate (R02148, EC 3.1.3.6). Catalysed by 2',3'-cyclic-nucleotide 2'-phosphodiesterase / 3'-nucleotidase: Q9293_02050; 5'/3'-nucleotidase: surE.
  trans-3-Chloroacrylic acid <=> trans-3-Chloroallyl aldehyde. trans-3-Chloroallyl aldehyde + H2O <=> trans-3-Chloroacrylic acid + 2 H+ (R05237, EC 1.2.1.3). Catalysed by aldehyde dehydrogenase (NAD+): Q9293_08840.
  cis-3-Chloroacrylic acid <=> cis-3-Chloroallyl aldehyde. cis-3-Chloroallyl aldehyde + H2O <=> cis-3-Chloroacrylic acid + 2 H+ (R05238, EC 1.2.1.3). Catalysed by aldehyde dehydrogenase (NAD+): Q9293_08840.
  Chloroacetic acid <=> Chloroacetaldehyde. Chloroacetaldehyde + NAD+ + H2O <=> Chloroacetic acid + NADH + H+ (R05286, EC 1.2.1.3). Catalysed by aldehyde dehydrogenase (NAD+): Q9293_08840.
  L-Allothreonine <=> L-2-Amino-3-oxobutanoic acid. L-Allothreonine + NADP+ <=> L-2-Amino-3-oxobutanoic acid + NADPH + H+ (R10851, EC 1.1.1.381). Catalysed by 3-hydroxy acid dehydrogenase / malonic semialdehyde reductase: Q9293_04420.
  (S)-2-Aminobutanoate <=> 2-Oxobutanoate. (S)-2-Aminobutanoate + 2-Oxoglutarate <=> 2-Oxobutanoate + L-Glutamate (R10991, EC 2.6.1.42). Catalysed by branched-chain amino acid aminotransferase: Q9293_02755.
  Acyl-[acyl-carrier protein] <=> Acyl phosphate. Acyl-[acyl-carrier protein] + Orthophosphate <=> Acyl phosphate + Acyl-carrier protein (R12240, EC 2.3.1.274). Catalysed by phosphate acyltransferase: plsX (Q9293_12640).
  Acyl-[acyl-carrier protein] + Malonyl-[acyl-carrier protein] <=> 3-Oxoacyl-[acyl-carrier protein] + CO2 + Acyl-carrier protein (R02768, EC 2.3.1.179). Catalysed by 3-oxoacyl-[acyl-carrier-protein] synthase II: fabF.

## Other genes on the map
  atpB (Q9293_12710): F-type H+-transporting ATPase subunit a [K02108]
  Q9293_15750: hypothetical protein [K02109]
  atpA (Q9293_15735): F-type H+/Na+-transporting ATPase subunit alpha [K02111; EC 7.1.2.2, 7.2.2.1]
  atpD (Q9293_15725): F-type H+/Na+-transporting ATPase subunit beta [K02112; EC 7.1.2.2, 7.2.2.1]
  atpH (Q9293_15740): F-type H+-transporting ATPase subunit delta [K02113]
  atpG (Q9293_15730): F-type H+-transporting ATPase subunit gamma [K02115]
  coxB (Q9293_16395): cytochrome c oxidase subunit II [K02275; EC 7.1.1.9]
  Q9293_16385: cytochrome c oxidase subunit 3 family protein [K02276; EC 7.1.1.9]
  nagB (Q9293_14925): glucosamine-6-phosphate deaminase [K02564; EC 3.5.99.6]
  mtgA (Q9293_09610): peptidoglycan glycosyltransferase [K03814; EC 2.4.99.28]
  Q9293_11025: PBP1A family penicillin-binding protein [K05366; EC 2.4.99.28, 3.4.16.4]
  mrdA (Q9293_01225): penicillin-binding protein 2 [K05515; EC 3.4.16.4]

This pathway is Metabolic pathways - Geothrix sp. PMB-07.
KEGG pathway gep01100

## Modules complete in this genome
  Valine/isoleucine biosynthesis, pyruvate => valine / 2-oxobutanoate => isoleucine (M00019)
  Cysteine biosynthesis, serine => cysteine (M00021)
  Riboflavin biosynthesis, plants and bacteria, GTP => riboflavin/FMN/FAD (M00125)
  De novo purine biosynthesis, PRPP + glutamine => IMP (M00048)
  Adenine ribonucleotide biosynthesis, IMP => ADP,ATP (M00049)
  Pyrimidine ribonucleotide biosynthesis, UMP => UDP/UTP,CDP/CTP (M00052)
  Deoxyribonucleotide biosynthesis, ADP/GDP/CDP/UDP => dATP/dGTP/dCTP/dUTP (M00053)
  beta-Oxidation, acyl-CoA synthesis (M00086)
  CMP-KDO biosynthesis, ribulose-5P => CMP-KDO (M00063)
  ADP-LDmanHep biosynthesis, sedoheptulose-7P => ADP-LDmanHep (M00064)
  Histidine degradation, histidine => N-formiminoglutamate => glutamate (M00045)
  NADH:quinone oxidoreductase, prokaryotes (M00144)
  Citrate cycle, first carbon oxidation, oxaloacetate => 2-oxoglutarate (M00010)
  Citrate cycle, second carbon oxidation, 2-oxoglutarate => oxaloacetate (M00011)
  Glyoxylate cycle (M00012)
  Glycolysis, core module involving three-carbon compounds (M00002)
  Gluconeogenesis, oxaloacetate => fructose-6P (M00003)
  Glycolysis (Embden-Meyerhof pathway), glucose => pyruvate (M00001)
  NAD biosynthesis, aspartate => quinolinate => NAD (M00115)
  Pantothenate biosynthesis, valine/L-aspartate => pantothenate (M00119)
  Pentose phosphate pathway, non-oxidative phase, fructose-6P => ribose-5P (M00007)
  Entner-Doudoroff pathway, glucose-6P => glyceraldehyde-3P + pyruvate (M00008)
  Citrate cycle (TCA cycle, Krebs cycle) (M00009)
  Proline biosynthesis, glutamate => proline (M00015)
  Lysine biosynthesis, succinyl-DAP pathway, aspartate => lysine (M00016)
  Biotin biosynthesis, pimeloyl-ACP/CoA => biotin (M00123)
  Cytochrome c oxidase, prokaryotes (M00155)
  UDP-Glc biosynthesis, Glc => UDP-Glc (M00549)
  Glycine cleavage system (M00621)
  Galactose degradation, Leloir pathway, galactose => alpha-D-glucose-1P (M00632)
  UDP-Gal biosynthesis, Gal => UDP-Gal (M00554)
  Dissimilatory nitrate reduction, nitrate => ammonia (M00530)
  Isoleucine biosynthesis, threonine => 2-oxobutanoate => isoleucine (M00570)
  F-type ATPase, prokaryotes and chloroplasts (M00157)
  Phosphate acetyltransferase-acetate kinase pathway, acetyl-CoA => acetate (M00579)
  Leucine biosynthesis, 2-oxoisovalerate => 2-oxoisocaproate (M00432)
  Fatty acid biosynthesis, elongation (M00083)
  CAM (Crassulacean acid metabolism), dark (M00168)
  Pyruvate oxidation, pyruvate => acetyl-CoA (M00307)
  Phosphatidylethanolamine (PE) biosynthesis, PA => PS => PE (M00093)
  CAM (Crassulacean acid metabolism), light (M00169)
  Arginine biosynthesis, ornithine => arginine (M00844)
  dTDP-L-Rha biosynthesis, Glc-1P => dTDP-L-Rha (M00793)
  Glycogen biosynthesis, glucose-1P => glycogen/starch (M00854)
  Lipoic acid biosynthesis, plants and bacteria, octanoyl-ACP => dihydrolipoyl-E2/H (M00881)
  Pyrimidine deoxyribonucleotide biosynthesis, UDP => dTTP (M00938)
  Proline metabolism (M00972)
  UDP-GlcNAc biosynthesis, prokaryotes, Fru-6P => UDP-GlcNAc (M00909)
  UDP-MurNAc biosynthesis, Fru-6P => UDP-MurNAc (M00995)
  PreQ1 biosynthesis, GTP => 7-Aminomethyl-7-deazaguanine (M00988)
  GDP-D-Rha biosynthesis, GDP-Man => GDP-D-Rha (M01018)

## Related pathways
  Glycolysis / Gluconeogenesis; Citrate cycle (TCA cycle); Pentose phosphate pathway; Pentose and glucuronate interconversions; Fructose and mannose metabolism; Galactose metabolism; Ascorbate and aldarate metabolism; Fatty acid biosynthesis; Fatty acid degradation; Mycolic acid biosynthesis; Ubiquinone and other terpenoid-quinone biosynthesis; Oxidative phosphorylation; Arginine biosynthesis; Purine metabolism; Pyrimidine metabolism; Alanine, aspartate and glutamate metabolism; Glycine, serine and threonine metabolism; Monobactam biosynthesis; Cysteine and methionine metabolism; Valine, leucine and isoleucine degradation; Valine, leucine and isoleucine biosynthesis; Lysine biosynthesis; Lysine degradation; Arginine and proline metabolism; Carbapenem biosynthesis; Histidine metabolism; Tyrosine metabolism; Phenylalanine metabolism; Benzoate degradation; Tryptophan metabolism; Phenylalanine, tyrosine and tryptophan biosynthesis; Novobiocin biosynthesis; beta-Alanine metabolism; Taurine and hypotaurine metabolism; Selenocompound metabolism; Cyanoamino acid metabolism; D-Amino acid metabolism; Glutathione metabolism; Starch and sucrose metabolism; Other glycan degradation; Amino sugar and nucleotide sugar metabolism; Streptomycin biosynthesis; Polyketide sugar unit biosynthesis; Acarbose and validamycin biosynthesis; Lipopolysaccharide biosynthesis; O-Antigen nucleotide sugar biosynthesis; O-Antigen repeat unit biosynthesis; Exopolysaccharide biosynthesis; Peptidoglycan biosynthesis; Teichoic acid biosynthesis; Glycerolipid metabolism; Inositol phosphate metabolism; Glycerophospholipid metabolism; alpha-Linolenic acid metabolism; Sphingolipid metabolism; Pyruvate metabolism; Chloroalkane and chloroalkene degradation; Aminobenzoate degradation; Glyoxylate and dicarboxylate metabolism; Propanoate metabolism; Styrene degradation; Butanoate metabolism; C5-Branched dibasic acid metabolism; One carbon pool by folate; Methane metabolism; Carbon fixation by Calvin cycle; Other carbon fixation pathways; Thiamine metabolism; Riboflavin metabolism; Vitamin B6 metabolism; Nicotinate and nicotinamide metabolism; Pantothenate and CoA biosynthesis; Biotin metabolism; Lipoic acid metabolism; Folate biosynthesis; Porphyrin metabolism; Terpenoid backbone biosynthesis; Pinene, camphor and geraniol degradation; Nitrogen metabolism; Sulfur metabolism; Degradation of flavonoids; Biosynthesis of various plant secondary metabolites; Biosynthesis of unsaturated fatty acids
